A KEGG organism pathway
Organism: Paenibacillus larvae (Prokaryotes > Bacteria > Bacilli > Paenibacillus)
Projected from a reference pathway through KEGG orthologs, so not all of it need apply to this organism.

[Reaction sequence 1]
Step 1: beta-D-Glucose 6-phosphate => D-Glucono-1,5-lactone 6-phosphate. beta-D-Glucose 6-phosphate + NADP+ <=> D-Glucono-1,5-lactone 6-phosphate + NADPH + H+ (R02736, EC 1.1.1.363, 1.1.1.49). Catalysed by glucose-6-phosphate 1-dehydrogenase: zwf (ERIC2_c30610). Alternatively: beta-D-Glucose 6-phosphate + NAD+ <=> D-Glucono-1,5-lactone 6-phosphate + NADH + H+ (R10907, EC 1.1.1.363). Catalysed by glucose-6-phosphate 1-dehydrogenase: zwf.
Step 2: D-Glucono-1,5-lactone 6-phosphate => 6-Phospho-D-gluconate. D-Glucono-1,5-lactone 6-phosphate + H2O <=> 6-Phospho-D-gluconate (R02035, EC 3.1.1.31). Catalysed by 6-phosphogluconolactonase: ERIC2_c17340.
Step 3: 6-Phospho-D-gluconate => D-Ribulose 5-phosphate. 6-Phospho-D-gluconate + NADP+ <=> D-Ribulose 5-phosphate + CO2 + NADPH + H+ (R01528, EC 1.1.1.44). Catalysed by 6-phosphogluconate dehydrogenase: yqjI (ERIC2_c23310). Alternatively: 6-Phospho-D-gluconate + NAD+ <=> D-Ribulose 5-phosphate + CO2 + NADH + H+ (R10221, EC 1.1.1.343). Catalysed by 6-phosphogluconate dehydrogenase: yqjI.
Step 4: D-Ribulose 5-phosphate <=> D-Xylulose 5-phosphate (R01529, EC 5.1.3.1). Catalysed by ribulose-phosphate 3-epimerase: rpe (ERIC2_c22660).
Step 5: From the product of step 3: D-Ribulose 5-phosphate <=> D-Ribose 5-phosphate. D-Ribose 5-phosphate <=> D-Ribulose 5-phosphate (R01056, EC 5.3.1.6). Catalysed by ribose 5-phosphate isomerase A: rpiA (ERIC2_c12190); ribose 5-phosphate isomerase B: ywlF (ERIC2_c00390).
Step 6: D-Ribose 5-phosphate + D-Xylulose 5-phosphate <=> Sedoheptulose 7-phosphate + D-Glyceraldehyde 3-phosphate. Sedoheptulose 7-phosphate + D-Glyceraldehyde 3-phosphate <=> D-Ribose 5-phosphate + D-Xylulose 5-phosphate (R01641, EC 2.2.1.1). Catalysed by transketolase: tkt (ERIC2_c37190).
Step 7: Sedoheptulose 7-phosphate + D-Glyceraldehyde 3-phosphate <=> D-Erythrose 4-phosphate + D-Fructose 6-phosphate (R08575, EC 2.2.1.2). Catalysed by transaldolase: tal (ERIC2_c11910).
Step 8: D-Erythrose 4-phosphate + D-Xylulose 5-phosphate <=> D-Fructose 6-phosphate + D-Glyceraldehyde 3-phosphate. D-Fructose 6-phosphate + D-Glyceraldehyde 3-phosphate <=> D-Erythrose 4-phosphate + D-Xylulose 5-phosphate (R01067, EC 2.2.1.1). Catalysed by transketolase: tkt.
Step 9: D-Fructose 6-phosphate <=> alpha-D-Glucose 6-phosphate. alpha-D-Glucose 6-phosphate <=> D-Fructose 6-phosphate (R13199, EC 5.3.1.9). Catalysed by glucose-6-phosphate isomerase: pgi (ERIC2_c37170).
Step 10: alpha-D-Glucose 6-phosphate <=> beta-D-Glucose 6-phosphate (R02739, EC 5.3.1.9). Catalysed by glucose-6-phosphate isomerase: pgi.

[Reaction sequence 2]
Step 1: alpha-D-Glucose => alpha-D-Glucose 6-phosphate. ATP + alpha-D-Glucose <=> ADP + alpha-D-Glucose 6-phosphate (R01786, EC 2.7.1.2). Catalysed by glucokinase: ERIC2_c02460, ERIC2_c15840, ERIC2_c30370.
Step 2: alpha-D-Glucose 6-phosphate <=> D-Fructose 6-phosphate. Reaction R13199 (pgi), as in step 9 of reaction sequence 1.
Step 3: D-Fructose 6-phosphate => D-Fructose 1,6-bisphosphate. ATP + D-Fructose 6-phosphate <=> ADP + D-Fructose 1,6-bisphosphate (R00756, EC 2.7.1.11). Catalysed by 6-phosphofructokinase 1: pfkA (ERIC2_c11750).
Step 4: D-Fructose 1,6-bisphosphate <=> Glycerone phosphate + D-Glyceraldehyde 3-phosphate (R01068, EC 4.1.2.13). Catalysed by fructose-bisphosphate aldolase, class II: fba (ERIC2_c38990).
Step 5: Glycerone phosphate <=> D-Glyceraldehyde 3-phosphate. D-Glyceraldehyde 3-phosphate <=> Glycerone phosphate (R01015, EC 5.3.1.1). Catalysed by triosephosphate isomerase (TIM): tpiA (ERIC2_c02610).
Step 6: D-Glyceraldehyde 3-phosphate <=> 3-Phospho-D-glyceroyl phosphate. D-Glyceraldehyde 3-phosphate + Orthophosphate + NAD+ <=> 3-Phospho-D-glyceroyl phosphate + NADH + H+ (R01061, EC 1.2.1.12, 1.2.1.59). Catalysed by glyceraldehyde 3-phosphate dehydrogenase (phosphorylating): gap (ERIC2_c02590); glyceraldehyde-3-phosphate dehydrogenase (NAD(P)+) (phosphorylating): gapB (ERIC2_c06130). Alternatively: D-Glyceraldehyde 3-phosphate + Orthophosphate + NADP+ <=> 3-Phospho-D-glyceroyl phosphate + NADPH + H+ (R01063, EC 1.2.1.59). Catalysed by glyceraldehyde-3-phosphate dehydrogenase (NAD(P)+) (phosphorylating): gapB.
Step 7: 3-Phospho-D-glyceroyl phosphate <=> 3-Phospho-D-glycerate. ATP + 3-Phospho-D-glycerate <=> ADP + 3-Phospho-D-glyceroyl phosphate (R01512, EC 2.7.2.3). Catalysed by phosphoglycerate kinase: pgk (ERIC2_c02600).
Step 8: 3-Phospho-D-glycerate <=> 2-Phospho-D-glycerate. 2-Phospho-D-glycerate <=> 3-Phospho-D-glycerate (R01518, EC 5.4.2.11, 5.4.2.12). Catalysed by 2,3-bisphosphoglycerate-dependent phosphoglycerate mutase: gpmA1 (ERIC2_c17380), gpmA2 (ERIC2_c18920); 2,3-bisphosphoglycerate-independent phosphoglycerate mutase: gpmI (ERIC2_c02620); 2,3-bisphosphoglycerate-dependent phosphoglycerate mutase: phoE (ERIC2_c13790).
Step 9: 2-Phospho-D-glycerate <=> Phosphoenolpyruvate. 2-Phospho-D-glycerate <=> Phosphoenolpyruvate + H2O (R00658, EC 4.2.1.11). Catalysed by enolase 1/2/3: eno (ERIC2_c02630).
Step 10: Phosphoenolpyruvate => Pyruvate. ATP + Pyruvate <=> ADP + Phosphoenolpyruvate (R00200, EC 2.7.1.40). Catalysed by pyruvate kinase: pyk (ERIC2_c34270).

[Reaction sequence 3 (genes listed for only part of it)]
Step 1: Acetyl-CoA + Oxaloacetate <=> Citrate. Citrate + CoA <=> Acetyl-CoA + H2O + Oxaloacetate (R00351, EC 2.3.3.5). Catalysed by 2-methylcitrate synthase: citZ (ERIC2_c34250).
Step 2: Citrate => Isocitrate. Citrate <=> cis-Aconitate + H2O (R01325, EC 4.2.1.3). Catalysed by aconitate hydratase A / 2-methylisocitrate dehydratase: acn (ERIC2_c07710). Then: Isocitrate <=> cis-Aconitate + H2O (R01900, EC 4.2.1.3). Catalysed by aconitate hydratase A / 2-methylisocitrate dehydratase: acn. Alternatively: Citrate <=> Isocitrate (R01324, EC 4.2.1.3). Catalysed by aconitate hydratase A / 2-methylisocitrate dehydratase: acn.
Step 3: Isocitrate => 2-Oxoglutarate. Isocitrate + NADP+ <=> Oxalosuccinate + NADPH + H+ (R01899, EC 1.1.1.42). Catalysed by isocitrate dehydrogenase: icd (ERIC2_c34240). Then: Oxalosuccinate <=> 2-Oxoglutarate + CO2 (R00268, EC 1.1.1.42). Catalysed by isocitrate dehydrogenase: icd. Alternatively: Isocitrate + NADP+ <=> 2-Oxoglutarate + CO2 + NADPH + H+ (R00267, EC 1.1.1.42). Catalysed by isocitrate dehydrogenase: icd.
Step 4: 2-Oxoglutarate + Enzyme N6-(lipoyl)lysine => [Dihydrolipoyllysine-residue succinyltransferase] S-succinyldihydrolipoyllysine. Reaction R00621 then R03316 or R01700. No gene is listed for this step.
Step 5: [Dihydrolipoyllysine-residue succinyltransferase] S-succinyldihydrolipoyllysine => Succinyl-CoA + Enzyme N6-(dihydrolipoyl)lysine. Reaction R02570. No gene is listed for this step.
Step 6: Enzyme N6-(dihydrolipoyl)lysine => Enzyme N6-(lipoyl)lysine. Enzyme N6-(dihydrolipoyl)lysine + NAD+ <=> Enzyme N6-(lipoyl)lysine + NADH + H+ (R07618, EC 1.8.1.4). Catalysed by dihydrolipoyl dehydrogenase: pdhD1 (ERIC2_c09480), pdhD2 (ERIC2_c09900), bfmBC (ERIC2_c12550).
- Alternative to steps 4-5: 2-Oxoglutarate <=> Succinyl-CoA. 2 Reduced ferredoxin + Succinyl-CoA + CO2 + 2 H+ <=> 2 Oxidized ferredoxin + 2-Oxoglutarate + CoA (R01197, EC 1.2.7.11, 1.2.7.3). Catalysed by 2-oxoglutarate/2-oxoacid ferredoxin oxidoreductase subunit alpha: korA (ERIC2_c20850); 2-oxoglutarate/2-oxoacid ferredoxin oxidoreductase subunit beta: korB (ERIC2_c20840).
Step 7: Succinyl-CoA <=> Succinate. ATP + Succinate + CoA <=> ADP + Orthophosphate + Succinyl-CoA (R00405, EC 6.2.1.5). Catalysed by succinyl-CoA synthetase alpha subunit: sucD (ERIC2_c21830); succinyl-CoA synthetase beta subunit: sucC (ERIC2_c21840).
Step 8: Succinate <=> Fumarate. Quinone + Succinate <=> Hydroquinone + Fumarate (R02164, EC 1.3.5.1). Catalysed by succinate dehydrogenase flavoprotein subunit: sdhA (ERIC2_c29450); succinate dehydrogenase iron-sulfur subunit: sdhB (ERIC2_c29440); succinate dehydrogenase cytochrome b subunit: sdhC (ERIC2_c29460).
Step 9: Fumarate <=> (S)-Malate. (S)-Malate <=> Fumarate + H2O (R01082, EC 4.2.1.2). Catalysed by fumarate hydratase, class I: fumA1 (ERIC2_c19740), fumA2 (ERIC2_c34210); fumarate hydratase, class II: fumC (ERIC2_c20540).
Step 10: (S)-Malate <=> Oxaloacetate. (S)-Malate + NAD+ <=> Oxaloacetate + NADH + H+ (R00342, EC 1.1.1.37). Catalysed by malate dehydrogenase: mdh (ERIC2_c34230).

[Reaction sequence 4]
Step 1: Acetyl-CoA + Oxaloacetate <=> Citrate. Reaction R00351 (citZ), as in step 1 of reaction sequence 3.
Step 2: Citrate => cis-Aconitate. Reaction R01325 (acn), as in step 2 of reaction sequence 3.
Step 3: cis-Aconitate => Isocitrate. Reaction R01900 (acn), as in step 2 of reaction sequence 3.
Step 4: Isocitrate => Glyoxylate. Isocitrate <=> Succinate + Glyoxylate (R00479, EC 4.1.3.1). Catalysed by isocitrate/methylisocitrate lyase: aceA (ERIC2_c27370).
Step 5: Acetyl-CoA + Glyoxylate <=> (S)-Malate. (S)-Malate + CoA <=> Acetyl-CoA + H2O + Glyoxylate (R00472, EC 2.3.3.9). Catalysed by malate synthase: mls (ERIC2_c27360).
Step 6: (S)-Malate <=> Oxaloacetate. Reaction R00342 (mdh), as in step 10 of reaction sequence 3.

[Reaction sequence 5]
Step 1: Glycine + Lipoylprotein <=> [Protein]-S8-aminomethyldihydrolipoyllysine + CO2 (R03425, EC 1.4.4.2). Catalysed by glycine cleavage system P protein (glycine dehydrogenase) subunit 1: gcvPA (ERIC2_c36430); glycine cleavage system P protein (glycine dehydrogenase) subunit 2: gcvPB (ERIC2_c36440).
Step 2: [Protein]-S8-aminomethyldihydrolipoyllysine + Tetrahydrofolate <=> Dihydrolipoylprotein + 5,10-Methylenetetrahydrofolate + Ammonia (R04125, EC 2.1.2.10). Catalysed by glycine cleavage system T protein (aminomethyltransferase): gcvT2 (ERIC2_c36420).
Step 3: Dihydrolipoylprotein => Lipoylprotein. Dihydrolipoylprotein + NAD+ <=> Lipoylprotein + NADH + H+ (R03815, EC 1.8.1.4). Catalysed by dihydrolipoyl dehydrogenase: pdhD1, pdhD2, bfmBC.
Step 4: From the substrate of step 2: Glycine + Tetrahydrofolate => Ammonia + 5,10-Methylenetetrahydrofolate. Glycine + Tetrahydrofolate + NAD+ <=> 5,10-Methylenetetrahydrofolate + Ammonia + CO2 + NADH + H+ (R01221, EC 1.4.1.27). Catalysed by glycine cleavage system P protein (glycine dehydrogenase) subunit 1: gcvPA; glycine cleavage system P protein (glycine dehydrogenase) subunit 2: gcvPB; dihydrolipoyl dehydrogenase: pdhD1, pdhD2, bfmBC; glycine cleavage system T protein (aminomethyltransferase): gcvT2; glycine cleavage system H protein: gcvH1 (ERIC2_c36400), gcvH2 (ERIC2_c36540).

[Reaction sequence 6]
Step 1: 3-Phospho-D-glycerate => 3-Phosphonooxypyruvate. 3-Phospho-D-glycerate + NAD+ <=> 3-Phosphonooxypyruvate + NADH + H+ (R01513, EC 1.1.1.95). Catalysed by D-3-phosphoglycerate dehydrogenase / 2-oxoglutarate reductase: serA (ERIC2_c13210).
Step 2: 3-Phosphonooxypyruvate => O-Phospho-L-serine. O-Phospho-L-serine + 2-Oxoglutarate <=> 3-Phosphonooxypyruvate + L-Glutamate (R04173, EC 2.6.1.52). Catalysed by phosphoserine aminotransferase: serC (ERIC2_c35040).
Step 3: O-Phospho-L-serine => L-Serine. O-Phospho-L-serine + H2O <=> L-Serine + Orthophosphate (R00582, EC 3.1.3.3). Catalysed by phosphoserine phosphatase: ERIC2_c25930.

[Reaction sequence 7]
Step 1: L-Serine => O-Acetyl-L-serine. L-Serine + Acetyl-CoA <=> O-Acetyl-L-serine + CoA (R00586, EC 2.3.1.30). Catalysed by serine O-acetyltransferase: cysE (ERIC2_c38710).
Step 2: O-Acetyl-L-serine + Hydrogen sulfide => L-Cysteine. O-Acetyl-L-serine + Hydrogen sulfide <=> L-Cysteine + Acetate (R00897, EC 2.5.1.47). Catalysed by cysteine synthase: cysK1 (ERIC2_c30410), cysK2 (ERIC2_c39500).

[Reaction sequence 8]
Step 1: Acetyl-CoA <=> Acetyl phosphate. Acetyl-CoA + Orthophosphate <=> CoA + Acetyl phosphate (R00230, EC 2.3.1.8). Catalysed by putative phosphotransacetylase: pduL1 (ERIC2_c11040), pduL2 (ERIC2_c20830).
Step 2: Acetyl phosphate <=> Acetate. ATP + Acetate <=> ADP + Acetyl phosphate (R00315, EC 2.7.2.1). Catalysed by acetate kinase: ackA (ERIC2_c14120).

[Reaction sequence 9 (genes listed for only part of it)]
Step 1: CO2 + D-Ribulose 1,5-bisphosphate => 3-Phospho-D-glycerate. Reaction R00024. No gene is listed for this step.
Step 2: 3-Phospho-D-glycerate <=> 3-Phospho-D-glyceroyl phosphate. Reaction R01512 (pgk), as in step 7 of reaction sequence 2.
Step 3: 3-Phospho-D-glyceroyl phosphate <=> D-Glyceraldehyde 3-phosphate. Reaction R01061 (gap, gapB), as in step 6 of reaction sequence 2. Alternatively: Reaction R01063 (gapB), as in step 6 of reaction sequence 2.
Step 4: D-Glyceraldehyde 3-phosphate <=> Glycerone phosphate. Reaction R01015 (tpiA), as in step 5 of reaction sequence 2.
Step 5: D-Glyceraldehyde 3-phosphate + Glycerone phosphate <=> D-Fructose 1,6-bisphosphate. Reaction R01068 (fba), as in step 4 of reaction sequence 2.
Step 6: D-Fructose 1,6-bisphosphate => D-Fructose 6-phosphate. D-Fructose 1,6-bisphosphate + H2O <=> D-Fructose 6-phosphate + Orthophosphate (R00762, EC 3.1.3.11). Catalysed by fructose-1,6-bisphosphatase II: glpX (ERIC2_c11920).
Step 7: D-Fructose 6-phosphate + D-Glyceraldehyde 3-phosphate <=> D-Erythrose 4-phosphate + D-Xylulose 5-phosphate. Reaction R01067 (tkt), as in step 8 of reaction sequence 1.
Step 8: D-Erythrose 4-phosphate + Glycerone phosphate => Sedoheptulose 1,7-bisphosphate. Sedoheptulose 1,7-bisphosphate <=> Glycerone phosphate + D-Erythrose 4-phosphate (R01829, EC 4.1.2.13). Catalysed by fructose-bisphosphate aldolase, class II: fba.
Step 9: From the product of step 7: D-Erythrose 4-phosphate + D-Fructose 6-phosphate <=> Sedoheptulose 7-phosphate + D-Glyceraldehyde 3-phosphate. Reaction R08575 (tal), as in step 7 of reaction sequence 1.
Step 10: From the product of step 8: Sedoheptulose 1,7-bisphosphate => Sedoheptulose 7-phosphate. Reaction R01845. No gene is listed for this step.
Step 11: Sedoheptulose 7-phosphate + D-Glyceraldehyde 3-phosphate <=> D-Ribose 5-phosphate + D-Xylulose 5-phosphate. Reaction R01641 (tkt), as in step 6 of reaction sequence 1.
Step 12: D-Ribose 5-phosphate <=> D-Ribulose 5-phosphate. Reaction R01056 (rpiA, ywlF), as in step 5 of reaction sequence 1.
Step 13: From the product of step 11: D-Xylulose 5-phosphate <=> D-Ribulose 5-phosphate. Reaction R01529 (rpe), as in step 4 of reaction sequence 1.
Step 14: D-Ribulose 5-phosphate => D-Ribulose 1,5-bisphosphate. Reaction R01523. No gene is listed for this step.

[Reaction sequence 10 (genes listed for only part of it)]
Step 1: Acetyl-CoA <=> Pyruvate. 2 Reduced ferredoxin + Acetyl-CoA + CO2 + 2 H+ <=> 2 Oxidized ferredoxin + Pyruvate + CoA (R01196, EC 1.2.7.1, 1.2.7.11). Catalysed by pyruvate ferredoxin oxidoreductase alpha subunit: porA (ERIC2_c40420); pyruvate ferredoxin oxidoreductase gamma subunit: porC (ERIC2_c40430); 2-oxoglutarate/2-oxoacid ferredoxin oxidoreductase subunit alpha: korA; 2-oxoglutarate/2-oxoacid ferredoxin oxidoreductase subunit beta: korB.
Step 2: Pyruvate => Phosphoenolpyruvate. ATP + Pyruvate + Orthophosphate <=> AMP + Phosphoenolpyruvate + Diphosphate (R00206, EC 2.7.9.1). Catalysed by pyruvate, orthophosphate dikinase: ppdK (ERIC2_c19720).
Step 3: Phosphoenolpyruvate => Oxaloacetate. Orthophosphate + Oxaloacetate <=> H2O + Phosphoenolpyruvate + CO2 (R00345, EC 4.1.1.31). Catalysed by phosphoenolpyruvate carboxylase: ppc (ERIC2_c37850).
Step 4: Oxaloacetate <=> (S)-Malate. Reaction R00342 (mdh), as in step 10 of reaction sequence 3.
Step 5: (S)-Malate <=> Fumarate. Reaction R01082 (fumA1, fumA2, fumC), as in step 9 of reaction sequence 3.
Step 6: Fumarate <=> Succinate. Reaction R02164 (sdhA, sdhB, sdhC), as in step 8 of reaction sequence 3.
Step 7: Succinate <=> Succinyl-CoA. Reaction R00405 (sucD, sucC), as in step 7 of reaction sequence 3.
Step 8: Succinyl-CoA <=> 2-Oxoglutarate. Reaction R01197 (korA, korB), as in the alternative to steps 4-5 of reaction sequence 3.
Step 9: 2-Oxoglutarate <=> Isocitrate. Reaction R00267 (icd), as in step 3 of reaction sequence 3.
Step 10: Isocitrate => cis-Aconitate. Reaction R01900 (acn), as in step 2 of reaction sequence 3.
Step 11: cis-Aconitate => Citrate. Reaction R01325 (acn), as in step 2 of reaction sequence 3.
Step 12: Citrate => (3S)-Citryl-CoA. Reaction R01322. No gene is listed for this step.
Step 13: (3S)-Citryl-CoA => Oxaloacetate + Acetyl-CoA. Reaction R00354. No gene is listed for this step.

[Reaction sequence 11 (genes listed for only part of it)]
Step 1: Glycine => L-Serine. 5,10-Methylenetetrahydrofolate + Glycine + H2O <=> Tetrahydrofolate + L-Serine (R00945, EC 2.1.2.1). Catalysed by glycine hydroxymethyltransferase: glyA (ERIC2_c00410).
Step 2: L-Serine => Hydroxypyruvate. Reaction R00588. No gene is listed for this step.
Step 3: Hydroxypyruvate => D-Glycerate. D-Glycerate + NAD+ <=> Hydroxypyruvate + NADH + H+ (R01388, EC 1.1.1.29). Catalysed by glycerate dehydrogenase: hprA (ERIC2_c09500).
Step 4: D-Glycerate => 2-Phospho-D-glycerate. Reaction R08572. No gene is listed for this step.
Step 5: 2-Phospho-D-glycerate <=> Phosphoenolpyruvate. Reaction R00658 (eno), as in step 9 of reaction sequence 2.
Step 6: Phosphoenolpyruvate => Oxaloacetate. Reaction R00345 (ppc), as in step 3 of reaction sequence 10.
Step 7: Oxaloacetate <=> (S)-Malate. Reaction R00342 (mdh), as in step 10 of reaction sequence 3.
Step 8: (S)-Malate => L-Malyl-CoA. Reaction R01256. No gene is listed for this step.
Step 9: L-Malyl-CoA <=> Glyoxylate. Reaction R00473. No gene is listed for this step.
Step 10: Glyoxylate => Glycine. Reaction R00588. No gene is listed for this step.

[Further reactions]
- Acetyl-CoA => Malonyl-CoA. ATP + Acetyl-CoA + HCO3- <=> ADP + Orthophosphate + Malonyl-CoA (R00742, EC 6.4.1.2). Catalysed by acetyl-CoA carboxylase, biotin carboxylase subunit: accC (ERIC2_c32900); acetyl-CoA carboxylase carboxyl transferase subunit alpha: accA (ERIC2_c34280); acetyl-CoA carboxylase carboxyl transferase subunit beta: accD (ERIC2_c34290); acetyl-CoA carboxylase biotin carboxyl carrier protein: accB (ERIC2_c32910).
- (S)-3-Hydroxybutanoyl-CoA <=> Acetoacetyl-CoA. (S)-3-Hydroxybutanoyl-CoA + NAD+ <=> Acetoacetyl-CoA + NADH + H+ (R01975, EC 1.1.1.35). Catalysed by 3-hydroxyacyl-CoA dehydrogenase: fadN (ERIC2_c15390).
- Glyoxylate + L-Glutamate => 2-Oxoglutarate + Glycine. Glycine + 2-Oxoglutarate <=> Glyoxylate + L-Glutamate (R00372, EC 2.6.1.44). Catalysed by alanine-glyoxylate transaminase / (R)-3-amino-2-methylpropionate-pyruvate transaminase: ERIC2_c05020.
- Glyoxylate => Glycine. L-Alanine + Glyoxylate <=> Pyruvate + Glycine (R00369, EC 2.6.1.44). Catalysed by alanine-glyoxylate transaminase / (R)-3-amino-2-methylpropionate-pyruvate transaminase: ERIC2_c05020.
- (S)-Malate <=> Pyruvate. (S)-Malate + NAD+ <=> Pyruvate + CO2 + NADH + H+ (R00214, EC 1.1.1.38). Catalysed by malate dehydrogenase (oxaloacetate-decarboxylating): ERIC2_c29230.
- Acetate => Acetyl-CoA. ATP + Acetate + CoA <=> AMP + Diphosphate + Acetyl-CoA (R00235, EC 6.2.1.1). Catalysed by acetyl-CoA synthetase: acsA (ERIC2_c23040).
- 10-Formyltetrahydrofolate => 5,10-Methenyltetrahydrofolate. 5,10-Methenyltetrahydrofolate + H2O <=> 10-Formyltetrahydrofolate + H+ (R01655, EC 3.5.4.9). Catalysed by methylenetetrahydrofolate dehydrogenase (NADP+) / methenyltetrahydrofolate cyclohydrolase: folD2 (ERIC2_c32850).
- 5,10-Methenyltetrahydrofolate => 5,10-Methylenetetrahydrofolate. 5,10-Methylenetetrahydrofolate + NADP+ <=> 5,10-Methenyltetrahydrofolate + NADPH (R01220, EC 1.5.1.5). Catalysed by methylenetetrahydrofolate dehydrogenase (NADP+) / methenyltetrahydrofolate cyclohydrolase: folD2.
- 3-Oxopropanoate => Acetyl-CoA. 3-Oxopropanoate + CoA + NAD+ <=> Acetyl-CoA + CO2 + NADH + H+ (R00705, EC 1.2.1.18, 1.2.1.27). Catalysed by malonate-semialdehyde dehydrogenase (acetylating) / methylmalonate-semialdehyde dehydrogenase: iolA3 (ERIC2_c08120).
- 3-Oxopropanoate => Acetyl-CoA. 3-Oxopropanoate + CoA + NADP+ <=> Acetyl-CoA + CO2 + NADPH + H+ (R00706, EC 1.2.1.18). Catalysed by malonate-semialdehyde dehydrogenase (acetylating) / methylmalonate-semialdehyde dehydrogenase: iolA3.
- D-Ribose 5-phosphate <=> 5-Phospho-alpha-D-ribose 1-diphosphate. ATP + D-Ribose 5-phosphate <=> AMP + 5-Phospho-alpha-D-ribose 1-diphosphate (R01049, EC 2.7.6.1). Catalysed by ribose-phosphate pyrophosphokinase: ERIC2_c02430.
- (Z)-But-2-ene-1,2,3-tricarboxylate <=> (2S,3R)-3-Hydroxybutane-1,2,3-tricarboxylate. (2S,3R)-3-Hydroxybutane-1,2,3-tricarboxylate <=> (Z)-But-2-ene-1,2,3-tricarboxylate + H2O (R04425, EC 4.2.1.99). Catalysed by aconitate hydratase A / 2-methylisocitrate dehydratase: acn.
- Pyruvate => Acetyl-CoA. Pyruvate + CoA + NAD+ <=> Acetyl-CoA + CO2 + NADH + H+ (R00209, EC 1.2.1.104). Catalysed by pyruvate dehydrogenase E1 component subunit alpha: pdhA1 (ERIC2_c09450); pyruvate dehydrogenase E1 component subunit beta: pdhB1 (ERIC2_c09460); dihydrolipoyl dehydrogenase: pdhD1, pdhD2, bfmBC; pyruvate dehydrogenase E2 component (dihydrolipoyllysine-residue acetyltransferase): pdhC1 (ERIC2_c09470).
- (S)-3-Hydroxybutanoyl-CoA <=> Acetoacetyl-CoA. (S)-3-Hydroxybutanoyl-CoA + NADP+ <=> Acetoacetyl-CoA + NADPH + H+ (R01976, EC 1.1.1.157). Catalysed by 3-hydroxybutyryl-CoA dehydrogenase: ERIC2_c10020, ERIC2_c10030, hbd (ERIC2_c14110), ERIC2_c18140.
- 2-Oxoglutarate => Succinyl-CoA. 2-Oxoglutarate + CoA + NAD+ <=> Succinyl-CoA + CO2 + NADH + H+ (R08549, EC 1.2.1.105). Catalysed by dihydrolipoyl dehydrogenase: pdhD1, pdhD2, bfmBC.
- alpha-D-Glucose 6-phosphate <=> beta-D-Fructose 6-phosphate (R02740, EC 5.3.1.9). Catalysed by glucose-6-phosphate isomerase: pgi.
- L-Serine => Ammonia + Pyruvate. L-Serine <=> Pyruvate + Ammonia (R00220, EC 4.3.1.17, 4.3.1.19). Catalysed by L-serine dehydratase: sdaAA (ERIC2_c19900), sdaAB1 (ERIC2_c19910), sdaAB2 (ERIC2_c32260); threonine dehydratase: ilvA (ERIC2_c40210).
- Ammonia => Carbamoyl phosphate. ATP + Ammonia + HCO3- <=> ADP + Carbamoyl phosphate + H2O (R00150, EC 2.7.2.2). Catalysed by carbamate kinase: arcC (ERIC2_c14860).
- Formate => CO2. Formate + NAD+ <=> H+ + CO2 + NADH (R00519, EC 1.17.1.9). Catalysed by formate dehydrogenase major subunit: ERIC2_c17250.
- D-Gluconic acid => 6-Phospho-D-gluconate. ATP + D-Gluconic acid <=> ADP + 6-Phospho-D-gluconate (R01737, EC 2.7.1.12). Catalysed by gluconokinase: gntK (ERIC2_c19220).

The pathway described above: Carbon metabolism - Paenibacillus larvae
KEGG pathway plv01200
Class: Pathway map

Carbon metabolism is the most basic aspect of life. This map presents an overall view of central carbon metabolism, where the number of carbons is shown for each compound denoted by a circle, excluding a cofactor (CoA, CoM, THF, or THMPT) that is replaced by an asterisk. The map contains carbon utilization pathways of glycolysis (map00010), pentose phosphate pathway (map00030), and citrate cycle (map00020), and six known carbon fixation pathways (map00710 and map00720) as well as some pathways of methane metabolism (map00680). The six carbon fixation pathways are: (1) reductive pentose phosphate cycle (Calvin cycle) in plants and cyanobacteria that perform oxygenic photosynthesis, (2) reductive citrate cycle in photosynthetic green sulfur bacteria and some chemolithoautotrophs, (3) 3-hydroxypropionate bi-cycle in photosynthetic green nonsulfur bacteria, two variants of 4-hydroxybutyrate pathways in Crenarchaeota called (4) hydroxypropionate-hydroxybutyrate cycle and (5) dicarboxylate-hydroxybutyrate cycle, and (6) reductive acetyl-CoA pathway in methanogenic bacteria.

[Modules complete in this genome]
- Serine biosynthesis, glycerate-3P => serine (M00020)
- Cysteine biosynthesis, serine => cysteine (M00021)
- Citrate cycle, first carbon oxidation, oxaloacetate => 2-oxoglutarate (M00010)
- Citrate cycle, second carbon oxidation, 2-oxoglutarate => oxaloacetate (M00011)
- Glyoxylate cycle (M00012)
- Glycolysis, core module involving three-carbon compounds (M00002)
- Pentose phosphate pathway (Pentose phosphate cycle) (M00004)
- PRPP biosynthesis, ribose-5P => PRPP (M00005)
- Pentose phosphate pathway, oxidative phase, glucose-6P => ribulose-5P (M00006)
- Glycolysis (Embden-Meyerhof pathway), glucose => pyruvate (M00001)
- Pentose phosphate pathway, non-oxidative phase, fructose-6P => ribose-5P (M00007)
- Citrate cycle (TCA cycle, Krebs cycle) (M00009)
- Glycine cleavage system (M00621)
- Phosphate acetyltransferase-acetate kinase pathway, acetyl-CoA => acetate (M00579)
- CAM (Crassulacean acid metabolism), dark (M00168)
- Pyruvate oxidation, pyruvate => acetyl-CoA (M00307)
